One subsystem of GCA_000742135.1 (dienerlab/2026_strain_course), a genome-scale metabolic model of an organism or community that the file does not name: 22 reactions and 31 genes.

1. quinone reductase, EC 7.1.1.2
   H+ + NADH + Menaquinone 7 → NAD + mql7  (cytosol)
   Genes: KN046818_1_1139 or KN046818_1_148 or KN046818_1_4232 or KN046818_1_4618 or KN046818_1_500

2. NADH:ubiquinone oxidoreductase, EC 1.6.5.9
   H+ + NADH + Q → NAD + QH2  (cytosol)
   Genes: ((KN046818_1_3921 or KN046818_1_3928 or KN046818_1_689) and (KN046818_1_3922 or KN046818_1_690) and (KN046818_1_3923 or KN046818_1_691) and (KN046818_1_3924 or KN046818_1_693) and (KN046818_1_3925 or KN046818_1_694) and KN046818_1_3926 and KN046818_1_3927 and KN046818_1_3929 and KN046818_1_3931 and KN046818_1_3932 and KN046818_1_3933 and KN046818_1_692) or KN046818_1_1139

3. NADH dehydrogenase (ubiquinone-8 & 3 protons) (periplasm), EC 7.1.1.2
   5 H+ [cytosol] + NADH [cytosol] + Ubiquinone-8 [cytosol] ⇌ NAD [cytosol] + 4 H+ [extracellular space] + Ubiquinol-8 [cytosol]
   Genes: KN046818_1_1139

4. dihydronicotinamide adenine dinucleotide-coenzyme Q reductase, EC 7.1.1.2
   H+ + NADH + Ubiquinone-8 → NAD + Ubiquinol-8  (cytosol)
   Genes: KN046818_1_1139

5. Complex I dehydrogenase, EC 7.1.1.2
   H+ + NADH + Ubiquinone-6 → NAD + Ubiquinol-6  (cytosol)
   Genes: KN046818_1_1139

6. NADH dehydrogenase (menaquinone-7 & 4 protons), EC 7.1.1.2
   5 H+ [cytosol] + NADH [cytosol] + Menaquinone 7 [cytosol] → NAD [cytosol] + 4 H+ [extracellular space] + mql7 [cytosol]
   Genes: KN046818_1_1139

7. NADH dehydrogenase (methylmenaquinone7 & no proton), EC 7.1.1.2
   H+ + NADH + methylmenaquinone 7 → NAD + methymenaquinol 7  (cytosol)
   Genes: KN046818_1_1139

8. NADH dehydrogenase (methylmenaquinone-7 & 4 protons), EC 7.1.1.2
   5 H+ [cytosol] + NADH [cytosol] + methylmenaquinone 7 [cytosol] ⇌ NAD [cytosol] + 4 H+ [extracellular space] + methymenaquinol 7 [cytosol]
   Genes: KN046818_1_1139

9. cytochrome c oxidase Complex IV, EC 7.1.1.9
   8 H+ [cytosol] + O2 [cytosol] + 4 Cytochrome c2+ [cytosol] → 2 H2O [cytosol] + 4 Cytochrome c3+ [cytosol] + 4 H+ [extracellular space]
   Genes: KN046818_1_868 and KN046818_1_869

10. fumarate reductase, EC 1.3.5.1
   Fumarate + Menaquinol 8 → Succinate + Menaquinone 8  (cytosol)
   Genes: (KN046818_1_1215 or KN046818_1_190 or KN046818_1_191 or KN046818_1_3658) and KN046818_1_192 and KN046818_1_193

11. fumarate reductase complex (i.e. FRD, involved in anaerobic respiration, repressed in aerobic respiration), EC 1.3.5.1
   Succinate + Ubiquinone-8 → Fumarate + Ubiquinol-8  (cytosol)
   Genes: (KN046818_1_1215 or KN046818_1_190 or KN046818_1_191 or KN046818_1_3658) and KN046818_1_192 and KN046818_1_193

12. fumarate reductase, EC 1.3.5.1
   Fumarate + 2-Demethylmenaquinol 8 → Succinate + 2-Demethylmenaquinone 8  (cytosol)
   Genes: (KN046818_1_1215 or KN046818_1_190 or KN046818_1_191 or KN046818_1_3658) and KN046818_1_192 and KN046818_1_193

13. Succinic dehydrogenase, EC 1.3.5.1
   Succinate + Ubiquinone-6 → Fumarate + Ubiquinol-6  (cytosol)
   Genes: (KN046818_1_1215 or KN046818_1_190 or KN046818_1_191 or KN046818_1_3658) and KN046818_1_192 and KN046818_1_193

14. fumarate reductase, EC 1.3.5.1
   Fumarate + Menaquinol6 → Succinate + Menaquinone6  (cytosol)
   Genes: (KN046818_1_1215 or KN046818_1_190 or KN046818_1_191 or KN046818_1_3658) and KN046818_1_192 and KN046818_1_193

15. succinate dehydrogenase (menaquinol 7:0 proton), EC 1.3.5.1
   Fumarate [cytosol] + mql7 [extracellular space] ⇌ Succinate [cytosol] + Menaquinone 7 [extracellular space]
   Genes: (KN046818_1_1215 or KN046818_1_190 or KN046818_1_191 or KN046818_1_3658) and KN046818_1_192 and KN046818_1_193

16. succinate dehydrogenase (methylmenaquinol 7: 0proton), EC 1.3.5.1
   Fumarate [cytosol] + methymenaquinol 7 [extracellular space] → Succinate [cytosol] + methylmenaquinone 7 [extracellular space]
   Genes: (KN046818_1_1215 or KN046818_1_190 or KN046818_1_191 or KN046818_1_3658) and KN046818_1_192 and KN046818_1_193

17. quinone reductase, EC 7.1.1.2
   H+ + NADH + 2-Demethylmenaquinone 8 → NAD + 2-Demethylmenaquinol 8  (cytosol)
   Genes: KN046818_1_1139 or KN046818_1_148 or KN046818_1_4232 or KN046818_1_4618 or KN046818_1_500

18. NADH dehydrogenase (demethylmenaquinone-8 & 3 protons) (periplasm), EC 7.1.1.2
   NAD [cytosol] + 3 H+ [extracellular space] + 2-Demethylmenaquinol 8 [cytosol] → 4 H+ [cytosol] + NADH [cytosol] + 2-Demethylmenaquinone 8 [cytosol]
   Genes: KN046818_1_1139

19. NADH dehydrogenase (demethylmenaquinone-8 & 2.8 protons), EC 7.1.1.2
   3.8 H+ [cytosol] + NADH [cytosol] + 2-Demethylmenaquinone 8 [cytosol] → NAD [cytosol] + 2.8 H+ [extracellular space] + 2-Demethylmenaquinol 8 [cytosol]
   Genes: KN046818_1_1139

20. NADH dehydrogenase (menaquinone-8 & 0 protons), EC 7.1.1.2
   H+ + NADH + Menaquinone 8 → NAD + Menaquinol 8  (cytosol)
   Genes: KN046818_1_1139

21. NADH dehydrogenase (menaquinone-8 & 3 protons) (periplasm), EC 7.1.1.2
   NAD [cytosol] + 3 H+ [extracellular space] + Menaquinol 8 [cytosol] → 4 H+ [cytosol] + NADH [cytosol] + Menaquinone 8 [cytosol]
   Genes: KN046818_1_1139

22. NADH dehydrogenase (menaquinone-8 & 2 protons), EC 7.1.1.2
   3 H+ [cytosol] + NADH [cytosol] + Menaquinone 8 [cytosol] → NAD [cytosol] + 2 H+ [extracellular space] + Menaquinol 8 [cytosol]
   Genes: KN046818_1_1139

Subsystem: aerobic respiration I (cytochrome c)